SRR9220585.asm1 (Gibbons-Lab/2021_microbiome_course_data): Transport (part 2 of 2)
Organism: an organism or community that the file does not name
249 reactions and 333 genes.
The model file names no subsystems; reactions are grouped by the subsystem or pathway that their identifiers have in BiGG, VMH, KEGG or MetaCyc, so a group may be only a fragment of its pathway.

128. Lipoate transport via proton symport (LIPOPBt)
   H+ [extracellular space] + Lipoate [extracellular space] → H+ [cytosol] + Lipoate [cytosol]
   Genes: k141_528_149 or k141_946_28

129. Laminoribiose transport via ABC-transporter (LMN2abc)
   ATP [cytosol] + H2O [cytosol] + Laminaribiose [extracellular space] → ADP [cytosol] + H+ [cytosol] + Laminaribiose [cytosol] + Phosphate [cytosol]
   Genes: (k141_502_18 and k141_91_102) or (k141_597_27 and k141_597_28 and k141_597_29)

130. Tripeptide transport (LYSGLUGLYtr)
   ATP [cytosol] + H2O [cytosol] + Lysine-glutamine-glycine tripeptide [extracellular space] → ADP [cytosol] + H+ [cytosol] + Lysine-glutamine-glycine tripeptide [cytosol] + Phosphate [cytosol]
   Genes: k141_1675_22

131. L lysine transport out via proton antiport reversible (LYSt3r)
   H+ [extracellular space] + L-Lysine [cytosol] → H+ [cytosol] + L-Lysine [extracellular space]
   Genes: k141_1726_61 or k141_439_26

132. MALTHPabc
   ATP [cytosol] + H2O [cytosol] + Maltoheptaose [extracellular space] → ADP [cytosol] + H+ [cytosol] + Maltoheptaose [cytosol] + Phosphate [cytosol]
   Genes: k141_597_27 and k141_637_107

133. Maltohexaose transport via ABC system (MALTHXabc)
   ATP [cytosol] + H2O [cytosol] + Maltohexaose [extracellular space] → ADP [cytosol] + H+ [cytosol] + Maltohexaose [cytosol] + Phosphate [cytosol]
   Genes: k141_597_27 and k141_597_28 and k141_637_107

134. Maltotriose transport via ABC system (MALTTRabc), EC 3.6.3
   ATP [cytosol] + H2O [cytosol] + Maltotriose [extracellular space] → ADP [cytosol] + H+ [cytosol] + Maltotriose [cytosol] + Phosphate [cytosol]
   Genes: (k141_597_27 and k141_597_29) or (k141_597_27 and k141_597_28 and k141_597_29) or (k141_597_27 and k141_597_28 and k141_637_107)

135. Maltose transport via ABC system (MALTabc), EC 3.6.3.19
   ATP [cytosol] + H2O [cytosol] + Maltose [extracellular space] → ADP [cytosol] + H+ [cytosol] + Maltose [cytosol] + Phosphate [cytosol]
   Genes: k141_597_27 or k141_637_106 or k141_637_107 or (k141_597_27 and k141_597_28) or (k141_597_27 and k141_597_29) or (k141_597_27 and k141_637_107) or (k141_597_28 and k141_637_106) or (k141_597_27 and k141_597_28 and k141_597_29) or (k141_597_27 and k141_637_105 and k141_637_107)

136. Maltose transport via PEP:Pyr PTS (MALTpts)
   Maltose [extracellular space] + Phosphoenolpyruvate [cytosol] → Maltose 6'-phosphate [cytosol] + Pyruvate [cytosol]
   Genes: (k141_10_10 and k141_1558_82) or (k141_1558_83 and k141_528_47) or (k141_1558_83 and k141_744_19)

137. L malate reversible transport via proton symport (MALt2r)
   H+ [extracellular space] + L-Malate [extracellular space] → H+ [cytosol] + L-Malate [cytosol]
   Genes: k141_138_37 or k141_164_8 or k141_1792_55 or k141_597_133

138. Namalate symporter (MALt4)
   L-Malate [extracellular space] + Sodium [extracellular space] → L-Malate [cytosol] + Sodium [cytosol]
   Genes: k141_1233_3 or k141_1792_55

139. Na+/malate symporter (MALt5)
   L-Malate [extracellular space] + Sodium [extracellular space] → L-Malate [periplasm] + Sodium [periplasm]
   Genes: k141_138_37

140. Mannobiose transport via ABC transporter (MANBabc)
   ATP [cytosol] + H2O [cytosol] + Mannobiose (beta-1,4) [extracellular space] → ADP [cytosol] + H+ [cytosol] + Mannobiose (beta-1,4) [cytosol] + Phosphate [cytosol]
   Genes: k141_507_5

141. Mannotriose transport via ABC transporter (MANTRabc)
   ATP [cytosol] + H2O [cytosol] + Mannotriose (beta-1,4) [extracellular space] → ADP [cytosol] + H+ [cytosol] + Mannotriose (beta-1,4) [cytosol] + Phosphate [cytosol]
   Genes: k141_507_5

142. Mannotetraose transport via ABC transporter (MANTTRabc)
   ATP [cytosol] + H2O [cytosol] + Mannotetraose [extracellular space] → ADP [cytosol] + H+ [cytosol] + Mannotetraose [cytosol] + Phosphate [cytosol]
   Genes: k141_507_5

143. D-mannose transport via PEP:Pyr PTS (MANpts)
   D-Mannose [extracellular space] + Phosphoenolpyruvate [cytosol] → D-Mannose 6-phosphate [cytosol] + Pyruvate [cytosol]
   Genes: k141_1792_125 or (k141_10_205 and k141_1558_83) or (k141_10_206 and k141_1558_83) or (k141_10_207 and k141_1558_83) or (k141_10_207 and k141_1792_123) or (k141_1558_83 and k141_1677_80) or (k141_360_123 and k141_360_124) or (k141_10_207 and k141_1792_122 and k141_597_15) or (k141_10_207 and k141_1792_123 and k141_597_14) or (k141_1558_83 and k141_1677_80 and k141_528_47) or (k141_1792_191 and k141_360_123 and k141_360_124) or (k141_10_205 and k141_10_207 and k141_1792_123 and k141_597_14)

144. Melibiose transport via ABC system (import) (MELIBabc)
   ATP [cytosol] + H2O [cytosol] + Melibiose [extracellular space] → ADP [cytosol] + H+ [cytosol] + Melibiose [cytosol] + Phosphate [cytosol]
   Genes: k141_597_27 and k141_597_28 and k141_597_29

145. L-Methionine S-oxide transport via ABC system (METSOX1abc)
   ATP [cytosol] + H2O [cytosol] + L-Methionine Sulfoxide [extracellular space] → ADP [cytosol] + H+ [cytosol] + L-Methionine Sulfoxide [cytosol] + Phosphate [cytosol]
   Genes: k141_528_363 or (k141_528_362 and k141_528_363)

146. L-Methionine R-oxide transport via ABC system (METSOX2abc)
   ATP [cytosol] + H2O [cytosol] + L-methionine-R-sulfoxide [extracellular space] → ADP [cytosol] + H+ [cytosol] + L-methionine-R-sulfoxide [cytosol] + Phosphate [cytosol]
   Genes: k141_528_363 or (k141_528_362 and k141_528_363)

147. L methionine R oxide transport via ABC system (METSRabc)
   ATP [cytosol] + H2O [cytosol] + L methionine R oxide [extracellular space] → ADP [cytosol] + H+ [cytosol] + L methionine R oxide [cytosol] + Phosphate [cytosol]
   Genes: (k141_10_303 and k141_1558_172 and k141_853_6) or (k141_528_362 and k141_528_363 and k141_528_364)

148. L methionine S oxide transport via ABC system (METSabc)
   ATP [cytosol] + H2O [cytosol] + L Methionine S oxide [extracellular space] → ADP [cytosol] + H+ [cytosol] + L Methionine S oxide [cytosol] + Phosphate [cytosol]
   Genes: (k141_10_303 and k141_1558_172 and k141_853_6) or (k141_528_362 and k141_528_363 and k141_528_364)

149. L-methionine transport via ABC system (METabc)
   ATP [cytosol] + H2O [cytosol] + L-Methionine [extracellular space] → ADP [cytosol] + H+ [cytosol] + L-Methionine [cytosol] + Phosphate [cytosol]
   Genes: k141_10_302 or k141_10_303 or k141_1741_5 or k141_507_5 or k141_528_363 or (k141_528_362 and k141_528_363) or (k141_528_363 and k141_528_364) or (k141_10_303 and k141_1558_172 and k141_853_6) or (k141_1133_7 and k141_528_363 and k141_528_364) or (k141_528_362 and k141_528_363 and k141_528_364)

150. Na+/fumarate symporter (MFUMt8)
   Fumarate [extracellular space] + Sodium [extracellular space] → Fumarate [cytosol] + Sodium [cytosol]
   Genes: k141_1233_3

151. Mannitol transport via PEP:Pyr PTS (MNLpts)
   D-Mannitol [extracellular space] + Phosphoenolpyruvate [cytosol] → D-Mannitol 1-phosphate [cytosol] + Pyruvate [cytosol]
   Genes: (k141_1558_83 and k141_1644_50) or (k141_1644_50 and k141_1677_78) or (k141_1558_83 and k141_1644_50 and k141_1677_78)

152. Methanesulfonate transport via ABC system (MSO3abc)
   ATP [cytosol] + H2O [cytosol] + Methanesulfonate [extracellular space] → ADP [cytosol] + H+ [cytosol] + Methanesulfonate [cytosol] + Phosphate [cytosol]
   Genes: k141_1313_127 and k141_1990_147

153. NADH: quinone oxidoreductas, NQR-type (NADHNQR)
   4 H+ [cytosol] + Sodium [cytosol] + NADH [cytosol] + Ubiquinone-8 [cytosol] → 3 H+ [periplasm] + Sodium [periplasm] + NAD+ [cytosol] + Ubiquinol-8 [cytosol]
   Genes: k141_1330_2 and k141_1882_3 and k141_1882_4 and k141_912_35 and k141_912_39

154. Potassium/sodium symport system (periplasm) (NAKt2pp)
   Potassium [periplasm] + Sodium [periplasm] → Potassium [cytosol] + Sodium [cytosol]
   Genes: k141_300_113

155. Potassium transport via uniport (facilitated diffusion) (Kt1)
   Potassium [extracellular space] ⇌ Potassium [cytosol]
   Genes: k141_174_26 or k141_505_4

156. NAKtr
   Potassium [cytosol] + Sodium [extracellular space] → Potassium [extracellular space] + Sodium [cytosol]
   Genes: k141_484_11

157. Cadminum transport out via antiport (CD2t4)
   Cadmium [cytosol] + H+ [extracellular space] + Potassium [extracellular space] → Cadmium [extracellular space] + H+ [cytosol] + Potassium [cytosol]
   Genes: k141_138_55

158. Ammonium transport out via K+ antiport (NH4t4)
   Potassium [cytosol] + Ammonium [extracellular space] → Potassium [extracellular space] + Ammonium [cytosol]
   Genes: k141_1990_63

159. Potassium ABC transporter (Kabc), EC 3.6.3.10, 3.6.3.12
   ATP [cytosol] + H2O [cytosol] + Potassium [extracellular space] → ADP [cytosol] + H+ [cytosol] + Potassium [cytosol] + Phosphate [cytosol]
   Genes: k141_1622_3 or k141_74_1 or k141_74_2 or (k141_1761_12 and k141_74_2 and k141_74_3) or (k141_74_1 and k141_74_2 and k141_74_3) or (k141_981_33 and k141_981_34 and k141_981_35)

160. Zinc transport out via antiport (ZN2t4)
   H+ [extracellular space] + Potassium [extracellular space] + Zinc [cytosol] → H+ [cytosol] + Potassium [cytosol] + Zinc [extracellular space]
   Genes: k141_138_55

161. Zinc transport via ABC system (ZNabc), EC 3.6.3.5
   ATP [cytosol] + H2O [cytosol] + Zinc [extracellular space] → ADP [cytosol] + H+ [cytosol] + Phosphate [cytosol] + Zinc [cytosol]
   Genes: k141_1525_2 or k141_163_90 or (k141_10_249 and k141_575_13) or (k141_10_250 and k141_1110_82) or (k141_1110_82 and k141_575_13) or (k141_10_248 and k141_10_249 and k141_575_13) or (k141_10_249 and k141_1166_2 and k141_575_13) or (k141_10_249 and k141_1816_9 and k141_575_13) or (k141_10_356 and k141_1110_82 and k141_575_13) or (k141_1215_63 and k141_637_58 and k141_637_59 and k141_637_60 and k141_637_61)

162. Sodium proton antiporter (H:NA is 2) (NAt3_2)
   2 H+ [extracellular space] + Sodium [cytosol] → 2 H+ [cytosol] + Sodium [extracellular space]
   Genes: k141_2046_6 or (k141_1380_10 and k141_317_24) or (k141_1380_9 and k141_317_24)

163. Ammonia ireversible transport (periplasm) (NH4tpp_1)
   H+ [periplasm] + Ammonium [periplasm] → H+ [cytosol] + Ammonium [cytosol]
   Genes: k141_140_2

164. Nitrate transport in via proton symport (NO3t2)
   H+ [extracellular space] + Nitrate [extracellular space] → H+ [cytosol] + Nitrate [cytosol]
   Genes: k141_1558_15 or k141_163_10

165. Octadecanoate transport via proton symport (OCDCAt2pp)
   H+ [periplasm] + Octadecanoate (n-C18:0) [periplasm] → H+ [cytosol] + Octadecanoate (n-C18:0) [cytosol]
   Genes: k141_1558_133

166. Octadecenoate transport via proton symport (OCDCEAt2pp)
   H+ [periplasm] + Octadecenoate (n-C18:1) [periplasm] → H+ [cytosol] + Octadecenoate (n-C18:1) [cytosol]
   Genes: k141_1558_133

167. L phenylalanine reversible transport via proton symport (PHEt2r)
   H+ [extracellular space] + L-Phenylalanine [extracellular space] → H+ [cytosol] + L-Phenylalanine [cytosol]
   Genes: k141_287_64 or k141_528_278

168. PIMEtr
   Pimelate [extracellular space] → Pimelate [cytosol]

169. Phosphate transport via ABC system (PIabc), EC 3.6.3.27
   ATP [cytosol] + H2O [cytosol] + Phosphate [extracellular space] → ADP [cytosol] + H+ [cytosol] + 2 Phosphate [cytosol]
   Genes: k141_1438_2 or k141_1536_12 or k141_1931_2 or k141_300_80 or k141_626_32 or k141_763_2 or (k141_547_7 and k141_744_57) or (k141_547_7 and k141_744_58) or (k141_547_7 and k141_744_57 and k141_744_58) or (k141_626_30 and k141_626_32 and k141_763_2) or (k141_1536_12 and k141_1931_2 and k141_626_32 and k141_763_2) or (k141_626_29 and k141_626_30 and k141_626_32 and k141_763_2) or (k141_626_29 and k141_744_56 and k141_763_2 and k141_763_3) or (k141_1536_12 and k141_547_7 and k141_626_32 and k141_763_2 and k141_763_3)

170. Phosphate transport in/out via three Na+ symporter (PIt7)
   3 Sodium [extracellular space] + Phosphate [extracellular space] → 3 Sodium [cytosol] + Phosphate [cytosol]
   Genes: k141_250_2 or k141_636_73

171. Inorganic diphosphatase (sodium translocation) (PPANA)
   H2O [cytosol] + Sodium [cytosol] + Diphosphate [cytosol] → H+ [cytosol] + Sodium [extracellular space] + 2 Phosphate [cytosol]
   Genes: k141_1592_11

172. Diphosphate transport in via ABC system (PPIabc)
   ATP [cytosol] + H2O [cytosol] + Diphosphate [extracellular space] → ADP [cytosol] + H+ [cytosol] + Phosphate [cytosol] + Diphosphate [cytosol]
   Genes: k141_626_29 and k141_626_30 and k141_626_32 and k141_763_2

173. Diphosphate transporter, (PPItex)
   H+ [extracellular space] + Diphosphate [extracellular space] → H+ [cytosol] + Diphosphate [cytosol]
   Genes: k141_300_80

174. Tripeptide Opp3 transport (PROHISGLUtr)
   ATP [cytosol] + H2O [cytosol] + Proline-histidine-glutamine tripeptide [extracellular space] → ADP [cytosol] + H+ [cytosol] + Phosphate [cytosol] + Proline-histidine-glutamine tripeptide [cytosol]
   Genes: k141_1741_29 and k141_502_15 and k141_502_16 and k141_502_17 and k141_502_18

175. L-proline transport via ABC system (PROabc)
   ATP [cytosol] + H2O [cytosol] + L-Proline [extracellular space] → ADP [cytosol] + H+ [cytosol] + Phosphate [cytosol] + L-Proline [cytosol]
   Genes: k141_10_302 or k141_10_303 or k141_1677_117 or k141_1741_5 or k141_1990_17 or k141_507_5 or (k141_1130_37 and k141_1130_38) or (k141_1677_117 and k141_1677_118) or (k141_1130_38 and k141_1663_6 and k141_460_2)

176. Putrescine transport via ABC system (PTRCabc), EC 3.6.3.31
   ATP [cytosol] + H2O [cytosol] + Putrescine [extracellular space] → ADP [cytosol] + H+ [cytosol] + Phosphate [cytosol] + Putrescine [cytosol]
   Genes: k141_100_3 or k141_133_164 or k141_1741_57 or k141_91_17 or (k141_100_2 and k141_100_3 and k141_1741_56 and k141_815_29) or (k141_133_162 and k141_133_164 and k141_1515_2 and k141_815_28) or (k141_133_164 and k141_1515_3 and k141_803_3 and k141_815_28) or (k141_133_164 and k141_803_2 and k141_803_3 and k141_815_28) or (k141_1741_57 and k141_1741_58 and k141_1741_59 and k141_815_28)

177. Agmatine/putrescine antiporter (periplasm) (AGMPTRCtpp)
   Agmatine [periplasm] + Putrescine [cytosol] ⇌ Agmatine [cytosol] + Putrescine [periplasm]
   Genes: k141_1230_7

178. Riboflavin transport in via proton symport (RIBFLVt2)
   H+ [extracellular space] + Riboflavin C17H20N4O6 [extracellular space] → H+ [cytosol] + Riboflavin C17H20N4O6 [cytosol]
   Genes: k141_133_179 and k141_1726_52

179. L-rhamnose transport (ATP-dependent) (RMNabc)
   ATP [cytosol] + H2O [cytosol] + L-Rhamnose [extracellular space] → ADP [cytosol] + H+ [cytosol] + Phosphate [cytosol] + L-Rhamnose [cytosol]
   Genes: k141_164_24 and k141_164_25 and k141_502_16

180. Salicin transport via PEP:Pyr PTS (SALCpts)
   Phosphoenolpyruvate [cytosol] + Salicin [extracellular space] → Pyruvate [cytosol] + Salicin 6-phosphate [cytosol]
   Genes: k141_1558_83 or (k141_1558_83 and k141_1726_288)

181. Tripeptide transport (SERGLUGLNtr)
   ATP [cytosol] + H2O [cytosol] + Serine-glutamine-glycine tripeptide [extracellular space] → ADP [cytosol] + H+ [cytosol] + Phosphate [cytosol] + Serine-glutamine-glycine tripeptide [cytosol]
   Genes: k141_1675_22 or (k141_1741_29 and k141_502_15 and k141_502_16 and k141_502_17 and k141_502_18)

182. L-serine transport via ABC system (periplasm) (SERabcpp)
   ATP [cytosol] + H2O [cytosol] + L-Serine [periplasm] → ADP [cytosol] + H+ [cytosol] + Phosphate [cytosol] + L-Serine [cytosol]
   Genes: k141_456_47 and k141_637_101 and k141_637_102 and k141_637_103

183. L serine reversible transport via proton symport (SERt2r)
   H+ [extracellular space] + L-Serine [extracellular space] → H+ [cytosol] + L-Serine [cytosol]
   Genes: k141_1677_91 or k141_1726_204 or k141_287_64 or k141_439_52

184. SKMt2
   H+ [extracellular space] + Shikimate [extracellular space] → H+ [cytosol] + Shikimate [cytosol]
   Genes: k141_1896_4

185. Siderophore Mediated Iron Acquisition: Staphyloferrin A transport via ABC (SMIA1abc)
   ATP [cytosol] + H2O [cytosol] + Iron bound extracellular staphyloferrin B [extracellular space] → ADP [cytosol] + Fe2+ [cytosol] + H+ [cytosol] + Phosphate [cytosol] + Staphyloferrin B [cytosol]
   Genes: k141_2096_7 and k141_2096_8 and k141_2096_9

186. STFRNBt
   Staphyloferrin B [cytosol] → Staphyloferrin B [extracellular space]

187. Siderophore Mediated Iron Acquisition: Staphyloferrin B transport via ABC (SMIA2abc)
   ATP [cytosol] + H2O [cytosol] + Iron bound extracellular staphyloferrin A [extracellular space] → ADP [cytosol] + Fe2+ [cytosol] + H+ [cytosol] + Phosphate [cytosol] + Staphyloferrin A [cytosol]
   Genes: k141_1722_10 and k141_1722_11 and k141_1722_12 and k141_2096_7

188. Siderophore Mediated Iron Acquisition: Staphyloferrin A export (SMIA1Eabc)
   ATP [cytosol] + H2O [cytosol] + Staphyloferrin A [cytosol] → ADP [cytosol] + H+ [cytosol] + Phosphate [cytosol] + Staphyloferrin A [extracellular space]
   Genes: k141_2096_7 and k141_2096_8 and k141_2096_9

189. Sulfate transport in via proton symport (SO4t2)
   H+ [extracellular space] + Sulfate [extracellular space] → H+ [cytosol] + Sulfate [cytosol]
   Genes: k141_868_24

190. Spermidine transport via ABC system (SPMDabc), EC 3.6.3.31
   ATP [cytosol] + H2O [cytosol] + Spermidine [extracellular space] → ADP [cytosol] + H+ [cytosol] + Phosphate [cytosol] + Spermidine [cytosol]
   Genes: k141_133_162 or k141_133_164 or (k141_100_2 and k141_100_3 and k141_1741_56 and k141_815_29) or (k141_133_164 and k141_1515_3 and k141_803_3 and k141_815_28) or (k141_133_164 and k141_803_2 and k141_803_3 and k141_815_28) or (k141_1741_57 and k141_1741_58 and k141_1741_59 and k141_815_28)

191. Sucrose ABC transporter (periplasm) (SUCRabcpp_syn)
   ATP [cytosol] + H2O [cytosol] + Sucrose [periplasm] → ADP [cytosol] + H+ [cytosol] + Phosphate [cytosol] + Sucrose [cytosol]
   Genes: k141_597_28 and k141_597_30

192. Sucrose transport via PEP:Pyr PTS (SUCpts)
   Phosphoenolpyruvate [cytosol] + Sucrose [extracellular space] → Pyruvate [cytosol] + Sucrose 6-phosphate [cytosol]
   Genes: k141_1558_83 or k141_287_34 or (k141_1558_71 and k141_1558_83) or (k141_1558_83 and k141_287_34)

193. Sulfoacetate transport via ABC system (SULAabc)
   ATP [cytosol] + H2O [cytosol] + Sulfoacetate [extracellular space] → ADP [cytosol] + H+ [cytosol] + Phosphate [cytosol] + Sulfoacetate [cytosol]
   Genes: k141_1313_127 and k141_1990_147

194. Sulfate transport via ABC system (SULabc), EC 3.6.3.25
   ATP [cytosol] + H2O [cytosol] + Sulfate [extracellular space] → ADP [cytosol] + H+ [cytosol] + Phosphate [cytosol] + Sulfate [cytosol]
   Genes: k141_1558_78 or k141_1740_22 or (k141_138_42 and k141_138_43) or (k141_138_42 and k141_1558_77) or (k141_138_43 and k141_528_235) or (k141_1558_77 and k141_528_235) or (k141_1558_76 and k141_1558_77 and k141_1558_78 and k141_360_88)

195. Sulfur diffusion (St)
   Sulfur [extracellular space] ⇌ Sulfur [cytosol]
   Genes: none (spontaneous)

196. Taurine transport via ABC system (TAURabc), EC 3.6.3.36
   ATP [cytosol] + H2O [cytosol] + Taurine [extracellular space] → ADP [cytosol] + H+ [cytosol] + Phosphate [cytosol] + Taurine [cytosol]
   Genes: k141_1990_146 or k141_1990_147 or k141_1990_148 or (k141_1313_127 and k141_1990_147) or (k141_591_6 and k141_591_7) or (k141_1313_125 and k141_1313_127 and k141_1313_128)

197. Thymidine transport in via proton symport (THMDt2)
   H+ [extracellular space] + Thymidine [extracellular space] → H+ [cytosol] + Thymidine [cytosol]
   Genes: k141_1558_98 or k141_1677_83 or k141_1677_86

198. Thiamine transport via ABC system (THMabc)
   ATP [cytosol] + H2O [cytosol] + Thiamin [extracellular space] → ADP [cytosol] + H+ [cytosol] + Phosphate [cytosol] + Thiamin [cytosol]
   Genes: k141_1326_6 or k141_1741_16

199. L threonine reversible transport via proton symport (THRt2r)
   H+ [extracellular space] + L-Threonine [extracellular space] → H+ [cytosol] + L-Threonine [cytosol]
   Genes: k141_287_64 or k141_316_7

200. Trehalose  transport via ABC system (TREabc)
   ATP [cytosol] + H2O [cytosol] + Trehalose [extracellular space] → ADP [cytosol] + H+ [cytosol] + Phosphate [cytosol] + Trehalose [cytosol]
   Genes: (k141_597_27 and k141_597_29) or (k141_597_27 and k141_637_107)

201. Trehalose transport via PEP:Pyr PTS (TREpts), EC 2.7.1.69
   Phosphoenolpyruvate [cytosol] + Trehalose [extracellular space] → Pyruvate [cytosol] + Alpha,alpha'-Trehalose 6-phosphate [cytosol]
   Genes: (k141_10_10 and k141_815_6) or (k141_1558_83 and k141_1726_288) or (k141_1558_83 and k141_287_34)

202. L tryptophan reversible transport via proton symport (TRPt2r)
   H+ [extracellular space] + L-Tryptophan [extracellular space] → H+ [cytosol] + L-Tryptophan [cytosol]
   Genes: k141_287_64 or k141_528_278

203. Thiosulfate permease (TSULP)
   H+ [extracellular space] + Thiosulfate [extracellular space] → H+ [cytosol] + Thiosulfate [cytosol]
   Genes: k141_1851_55

204. Thiosulfate transport via ABC system (TSULabc), EC 3.6.3.25
   ATP [cytosol] + H2O [cytosol] + Thiosulfate [extracellular space] → ADP [cytosol] + H+ [cytosol] + Phosphate [cytosol] + Thiosulfate [cytosol]
   Genes: (k141_138_42 and k141_138_43) or (k141_138_42 and k141_1558_77) or (k141_138_43 and k141_528_235) or (k141_1558_77 and k141_528_235) or (k141_1558_76 and k141_1558_77 and k141_1558_78 and k141_360_88)

205. Tetradecanoate transport via proton symport (TTDCAt2pp)
   H+ [periplasm] + Tetradecanoate (n-C14:0) [periplasm] → H+ [cytosol] + Tetradecanoate (n-C14:0) [cytosol]
   Genes: k141_1558_132

206. Tetracyline/H+ Antiport (TTRCYCtm)
   H+ [extracellular space] + Tetracycline [cytosol] → H+ [cytosol] + Tetracycline [extracellular space]
   Genes: k141_1313_33

207. L tyrosine reversible transport via proton symport (TYRt2r)
   H+ [extracellular space] + L-Tyrosine [extracellular space] → H+ [cytosol] + L-Tyrosine [cytosol]
   Genes: k141_287_64 or k141_528_278

208. Urate permease (URATEt_1)
   H+ [extracellular space] + Urate [extracellular space] → H+ [cytosol] + Urate [cytosol]
   Genes: k141_1726_100

209. Uracil transport in via proton symport (URAt2)
   H+ [extracellular space] + Uracil [extracellular space] → H+ [cytosol] + Uracil [cytosol]
   Genes: k141_1313_70 or k141_1558_10 or k141_1620_204 or k141_1726_100 or k141_1990_2

210. L-valine transport via ABC system (VALabc)
   ATP [cytosol] + H2O [cytosol] + L-Valine [extracellular space] → ADP [cytosol] + H+ [cytosol] + Phosphate [cytosol] + L-Valine [cytosol]
   Genes: k141_10_302 or k141_10_303 or k141_1741_5 or k141_507_5 or (k141_637_100 and k141_637_101 and k141_637_102 and k141_637_103)

211. L valine reversible transport via proton symport (VALt2r)
   H+ [extracellular space] + L-Valine [extracellular space] → H+ [cytosol] + L-Valine [cytosol]
   Genes: k141_1749_1 or k141_1990_116

212. Xanthine transport in via proton symport (XANt2)
   H+ [extracellular space] + Xanthine [extracellular space] → H+ [cytosol] + Xanthine [cytosol]
   Genes: k141_1097_46 or k141_1726_100 or k141_1726_105 or k141_174_39

213. Xylotriose ABC transport (XYL3abc)
   ATP [cytosol] + H2O [cytosol] + Xylotriose [extracellular space] → ADP [cytosol] + H+ [cytosol] + Phosphate [cytosol] + Xylotriose [cytosol]
   Genes: k141_1863_17 and k141_2129_5 and k141_91_102

214. Oligo-xylan ABC transport (XYLANabc)
   ATP [cytosol] + H2O [cytosol] + Xylan (4 backbone units, 1 glcur side chain) [extracellular space] → ADP [cytosol] + H+ [cytosol] + Phosphate [cytosol] + Xylan (4 backbone units, 1 glcur side chain) [cytosol]
   Genes: (k141_1863_17 and k141_2129_5 and k141_91_102) or (k141_164_24 and k141_1677_69 and k141_502_15 and k141_502_16 and k141_91_101)

215. Xylobiose ABC transport (XYLBabc)
   ATP [cytosol] + H2O [cytosol] + Xylobiose [extracellular space] → ADP [cytosol] + H+ [cytosol] + Phosphate [cytosol] + Xylobiose [cytosol]
   Genes: k141_1863_17 and k141_2129_5 and k141_91_102

216. D-xylose transport via ABC system (XYLabc)
   ATP [cytosol] + H2O [cytosol] + D-Xylose [extracellular space] → ADP [cytosol] + H+ [cytosol] + Phosphate [cytosol] + D-Xylose [cytosol]
   Genes: (k141_744_84 and k141_744_85) or (k141_1863_17 and k141_2129_5 and k141_91_102) or (k141_164_24 and k141_1677_69 and k141_502_15 and k141_502_16 and k141_91_101)

217. D-xylose transport in via proton symport (XYLt2)
   H+ [extracellular space] + D-Xylose [extracellular space] → H+ [cytosol] + D-Xylose [cytosol]
   Genes: k141_1746_11 or k141_1915_2

218. Facilitated diffusion (r0963)
   Folate [extracellular space] → Folate [cytosol]
   Genes: k141_133_179 and k141_1726_52

219. Acetoin transport via ABC system (ACTNabc)
   R Acetoin [extracellular space] + ATP [cytosol] + H2O [cytosol] → R Acetoin [cytosol] + ADP [cytosol] + H+ [cytosol] + Phosphate [cytosol]
   Genes: k141_1785_3 or (k141_138_13 and k141_2023_9)

220. Acetoin efflux  via ABC system (ACTNabc1)
   R Acetoin [cytosol] + ATP [cytosol] + H2O [cytosol] → R Acetoin [extracellular space] + ADP [cytosol] + H+ [cytosol] + Phosphate [cytosol]
   Genes: k141_138_13 and k141_2023_9

221. Arginineornithine antiporter (ARGORNt3)
   L-Arginine [extracellular space] + L Ornithine [cytosol] ⇌ L-Arginine [cytosol] + L Ornithine [extracellular space]
   Genes: k141_493_8

222. Ornithine transport in via proton symport (ORNt2)
   H+ [extracellular space] + L Ornithine [extracellular space] → H+ [cytosol] + L Ornithine [cytosol]
   Genes: k141_493_8

223. Choline transport via ABC system (CHLabc)
   ATP [cytosol] + Choline [extracellular space] + H2O [cytosol] → ADP [cytosol] + Choline [cytosol] + H+ [cytosol] + Phosphate [cytosol]
   Genes: k141_1677_117 or (k141_1677_115 and k141_1677_117) or (k141_1677_117 and k141_1677_118) or (k141_1130_37 and k141_1677_115 and k141_1677_117)

224. T00114b (CHLabc_rev)
   ATP [cytosol] + Choline [cytosol] + H2O [cytosol] → ADP [cytosol] + Choline [extracellular space] + H+ [cytosol] + Phosphate [cytosol]
   Genes: k141_1677_117

225. Cobalt (Co+2) transport via diffusion (extracellular to cytoplasm) (COBALTt5)
   Co2+ [cytosol] ⇌ Co2+ [extracellular space]
   Genes: k141_1231_5 or k141_300_135 or k141_360_85 or k141_362_4 or k141_683_4

226. Cobalt transport via ABC system (COabc)
   ATP [cytosol] + Co2+ [extracellular space] + H2O [cytosol] → ADP [cytosol] + Co2+ [cytosol] + H+ [cytosol] + Phosphate [cytosol]
   Genes: k141_1677_40 or k141_507_5 or k141_912_70 or (k141_1726_52 and k141_946_14) or (k141_1215_63 and k141_637_58 and k141_637_59 and k141_637_60 and k141_637_61)

227. Copper transport via ABC system (Cuabc), EC 3.6.3.4
   ATP [cytosol] + Copper [extracellular space] + H2O [cytosol] → ADP [cytosol] + Copper [cytosol] + H+ [cytosol] + Phosphate [cytosol]
   Genes: k141_1990_31 or k141_912_17

228. Copper export via ATPase (Cut1), EC 3.6.3.4
   ATP [cytosol] + Copper [cytosol] + H2O [cytosol] → ADP [cytosol] + Copper [extracellular space] + H+ [cytosol] + Phosphate [cytosol]
   Genes: k141_1990_31 or k141_912_17

229. Na+/succinate symporter (HMR_9610)
   Sodium [extracellular space] + Succinate [extracellular space] → Sodium [cytosol] + Succinate [cytosol]
   Genes: k141_1233_3

230. Tartrate/succinate antiporter (TARTRt7)
   Succinate [cytosol] + L-tartrate [extracellular space] ⇌ Succinate [extracellular space] + L-tartrate [cytosol]
   Genes: k141_528_110

231. LACLt2
   L-Lactate [extracellular space] ⇌ L-Lactate [cytosol]
   Genes: k141_323_5

232. L LACt3 (L_LACt3)
   H+ [extracellular space] + L-Lactate [cytosol] → H+ [cytosol] + L-Lactate [extracellular space]
   Genes: k141_1215_19

233. Malate HNa lactate antiporter (MALt10)
   2 H+ [extracellular space] + L-Lactate [cytosol] + L-Malate [extracellular space] + Sodium [cytosol] → 2 H+ [cytosol] + L-Lactate [extracellular space] + L-Malate [cytosol] + Sodium [extracellular space]
   Genes: k141_1380_10 or k141_1380_9

234. D-methionine transport via ABC system (METDabc)
   ATP [cytosol] + H2O [cytosol] + D-Methionine [extracellular space] → ADP [cytosol] + H+ [cytosol] + D-Methionine [cytosol] + Phosphate [cytosol]
   Genes: (k141_528_363 and k141_528_364) or (k141_10_303 and k141_1558_172 and k141_853_6) or (k141_1133_7 and k141_528_363 and k141_528_364) or (k141_528_362 and k141_528_363 and k141_528_364)

235. Methionine antiporter (METte)
   H+ [extracellular space] + D-Methionine [cytosol] → H+ [cytosol] + D-Methionine [extracellular space]
   Genes: k141_462_4

236. Magnesium transport via ABC system (MG2abc), EC 3.6.3.2
   ATP [cytosol] + H2O [cytosol] + Magnesium [extracellular space] → ADP [cytosol] + H+ [cytosol] + Magnesium [cytosol] + Phosphate [cytosol]
   Genes: k141_362_4 or k141_441_52

237. Magnesium transport in/out via permease (no H+) (MGt5)
   Magnesium [cytosol] ⇌ Magnesium [extracellular space]
   Genes: k141_1231_5 or k141_1536_5 or k141_174_28 or k141_300_135 or k141_360_85 or k141_362_4 or k141_397_3 or k141_683_4 or k141_924_2

238. Manganese transport via ABC system (MNabc), EC 3.6.3.35
   ATP [cytosol] + H2O [cytosol] + Manganese [extracellular space] → ADP [cytosol] + H+ [cytosol] + Manganese [cytosol] + Phosphate [cytosol]
   Genes: k141_597_53 or (k141_1110_82 and k141_575_13) or (k141_163_90 and k141_163_91) or (k141_10_249 and k141_163_89 and k141_163_91) or (k141_1110_82 and k141_163_89 and k141_163_92)

239. T0034b (MNabc_rev), EC 3.6.3.35
   ATP [cytosol] + H2O [cytosol] + Manganese [cytosol] → ADP [cytosol] + H+ [cytosol] + Manganese [extracellular space] + Phosphate [cytosol]
   Genes: k141_10_250

240. Manganese transport in via proton symport (MNt2)
   H+ [extracellular space] + Manganese [extracellular space] → H+ [cytosol] + Manganese [cytosol]
   Genes: k141_1558_99

241. Mn2t
   2 H+ [extracellular space] + Manganese [cytosol] → 2 H+ [cytosol] + Manganese [extracellular space]
   Genes: k141_1558_99

242. Molybdate transport via ABC system (MOBDabc), EC 3.6.3.29
   ATP [cytosol] + H2O [cytosol] + Molybdate [extracellular space] → ADP [cytosol] + H+ [cytosol] + Molybdate [cytosol] + Phosphate [cytosol]
   Genes: k141_138_42 or k141_138_43 or (k141_138_42 and k141_138_43) or (k141_138_42 and k141_1558_77) or (k141_138_43 and k141_138_44) or (k141_138_43 and k141_1978_36) or (k141_138_43 and k141_528_235) or (k141_1558_77 and k141_528_235) or (k141_138_42 and k141_138_43 and k141_138_44)

243. T06232b (MOBDabc_rev), EC 3.6.3.29
   ATP [cytosol] + H2O [cytosol] + Molybdate [cytosol] → ADP [cytosol] + H+ [cytosol] + Molybdate [extracellular space] + Phosphate [cytosol]
   Genes: k141_138_43 and k141_1978_36

244. Nickel transport via ABC system (NIabc), EC 3.6.3.24
   ATP [cytosol] + H2O [cytosol] + Nickel [extracellular space] → ADP [cytosol] + H+ [cytosol] + Nickel [cytosol] + Phosphate [cytosol]
   Genes: k141_528_364 or (k141_148_9 and k141_1677_69 and k141_637_59 and k141_91_101) or (k141_1741_31 and k141_637_58 and k141_637_59 and k141_637_61) or (k141_1215_63 and k141_637_58 and k141_637_59 and k141_637_60 and k141_637_61)

245. Nickel transport in/out via permease(noH+) (NIt5)
   Nickel [cytosol] ⇌ Nickel [extracellular space]
   Genes: k141_300_135

246. Nitrite transport in via proton symport, reversible (NO2t2r)
   H+ [extracellular space] + Nitrite [extracellular space] → H+ [cytosol] + Nitrite [cytosol]
   Genes: k141_1558_15 or k141_163_10 or k141_637_189

247. Nitrite transport out via proton antiport (NO2t3)
   H+ [extracellular space] + Nitrite [cytosol] → H+ [cytosol] + Nitrite [extracellular space]
   Genes: k141_637_189

248. D-ribose transport via ABC system (RIBabc), EC 3.6.3.17
   ATP [cytosol] + H2O [cytosol] + D-Ribose [extracellular space] → ADP [cytosol] + H+ [cytosol] + Phosphate [cytosol] + D-Ribose [cytosol]
   Genes: k141_637_106 or (k141_1677_98 and k141_744_85) or (k141_597_27 and k141_637_107) or (k141_1644_21 and k141_456_45 and k141_744_85) or (k141_597_27 and k141_637_105 and k141_637_107) or (k141_744_84 and k141_744_85 and k141_744_86) or (k141_744_83 and k141_744_84 and k141_744_85 and k141_744_86)

249. D ribose transport out via ABC system (RIBabc1)
   ATP [cytosol] + H2O [cytosol] + D-Ribose [cytosol] → ADP [cytosol] + H+ [cytosol] + Phosphate [cytosol] + D-Ribose [extracellular space]
   Genes: k141_744_83 and k141_744_84 and k141_744_85 and k141_744_86